Organism: Escherichia coli SE15
Category: Metabolite Pathway / Metabolic

## Description
Phospholipids are membrane components in E. coli. The major phospholipids of E. coli are phosphatidylethanolamine, phosphatidylglycerol, and cardiolipin. All phospholipids contain sn-glycerol-3-phosphate esterified with fatty acids at the sn-1 and sn-2 positions. The reaction starts from a glycerone phosphate (dihydroxyacetone phosphate) produced in glycolysis. The glycerone phosphate is transformed into an sn-glycerol 3-phosphate (glycerol 3 phosphate) by NADPH-driven glycerol-3-phosphate dehydrogenase. sn-Glycerol 3-phosphate is transformed to a 1-acyl-sn-glycerol 3-phosphate (lysophosphatidic acid). This can be achieved by an sn-glycerol-3-phosphate acyltransferase that interacts either with a long-chain acyl-CoA or with an acyl-[acp]. The 1-acyl-sn-glycerol 3-phosphate is transformed into a 1,2-diacyl-sn-glycerol 3-phosphate (phosphatidic acid) through a 1-acylglycerol-3-phosphate O-acyltransferase. This compound is then converted into a CPD-diacylglycerol through a CTP phosphatidate cytididyltransferase. CPD-diacylglycerol can be transformed either into an L-1-phosphatidylserine or an L-1-phosphatidylglycerol-phosphate through a phosphatidylserine synthase or a phosphatidylglycerophosphate synthase, respectively. The L-1-phosphatidylserine transforms into L-1-phosphatidylethanolamine through a phosphatidylserine decarboxylase. On the other hand, L-1-phosphatidylglycerol-phosphate gets transformed into an L-1-phosphatidyl-glycerol through a phosphatidylglycerophosphatase. These 2 products combine to produce a cardiolipin and an ethanolamine. The L-1 phosphatidyl-glycerol can also interact with cardiolipin synthase resulting in a glycerol and a cardiolipin.

## References
PMID 8041620, PMID 9278503, PMID 16738553, PMID 10074094, PMID 6251087, PMID 6997313, PMID 1557036, PMID 2995358, PMID 2002065, PMID 9205837, PMID 3042771, PMID 7610040, PMID 3003065, PMID 8195097, PMID 9097040, PMID 2846511, PMID 8940025

Pathway: Phospholipid Biosynthesis CL(10:0/18:0/10:0/18:0) (SMP0562814)